Metabolic pathways - Citrobacter sp. LUTT5 (part 5 of 7)
KEGG pathway citr01100
Organism: Citrobacter sp. LUTT5 (Prokaryotes > Bacteria > Enterobacteria > Citrobacter)
Genes are placed on KEGG's reference pathway by orthology. The organism may not use every step.
Only part of this genome's gene assignments is listed here.

Further reactions:
  Anthraniloyl-CoA <=> 2-Methylquinolin-4-ol. Anthraniloyl-CoA + 2 Malonyl-CoA <=> 2-Methylquinolin-4-ol + 3 CO2 + 3 CoA (R12049, EC 2.3.1.-). Catalysed by acyl carrier protein: acpP (GUC46_14605).
  Indoleglycerol phosphate <=> Indole. Indoleglycerol phosphate <=> Indole + D-Glyceraldehyde 3-phosphate (R02340, EC 4.2.1.20). Catalysed by tryptophan synthase alpha chain: trpA.
  Acetyl phosphate <=> Acetyl-CoA. Acetyl-CoA + Orthophosphate <=> CoA + Acetyl phosphate (R00230, EC 2.3.1.8). Catalysed by phosphotransacetylase: pta (GUC46_06770).
  Acetate <=> Acetyl-CoA. ATP + Acetate + CoA <=> AMP + Diphosphate + Acetyl-CoA (R00235, EC 6.2.1.1). Catalysed by acetyl-CoA synthetase: acs (GUC46_22055).
  10-Formyltetrahydrofolate <=> 5,10-Methenyltetrahydrofolate. 5,10-Methenyltetrahydrofolate + H2O <=> 10-Formyltetrahydrofolate + H+ (R01655, EC 3.5.4.9). Catalysed by methylenetetrahydrofolate dehydrogenase (NADP+) / methenyltetrahydrofolate cyclohydrolase: folD (GUC46_17240).
  5,10-Methenyltetrahydrofolate <=> 5,10-Methylenetetrahydrofolate. 5,10-Methylenetetrahydrofolate + NADP+ <=> 5,10-Methenyltetrahydrofolate + NADPH (R01220, EC 1.5.1.5). Catalysed by methylenetetrahydrofolate dehydrogenase (NADP+) / methenyltetrahydrofolate cyclohydrolase: folD.
  5,10-Methylenetetrahydrofolate <=> 5-Methyltetrahydrofolate. 5-Methyltetrahydrofolate + NAD+ <=> 5,10-Methylenetetrahydrofolate + NADH + H+ (R07168, EC 1.5.1.54). Catalysed by methylenetetrahydrofolate reductase (NADH): metF (GUC46_22785).
  2-Dehydro-3-deoxy-D-galactonate <=> 2-Dehydro-3-deoxy-6-phospho-D-galactonate. ATP + 2-Dehydro-3-deoxy-D-galactonate <=> ADP + 2-Dehydro-3-deoxy-6-phospho-D-galactonate (R03387, EC 2.7.1.58). Catalysed by 2-dehydro-3-deoxygalactonokinase: GUC46_12875.
  Thiamin monophosphate <=> Thiamine. Thiamin monophosphate + H2O <=> Thiamine + Orthophosphate (R02135, EC 3.1.3.1, 3.1.3.100). Catalysed by alkaline phosphatase: phoA; ribosome biogenesis GTPase / thiamine phosphate phosphatase: rsgA (GUC46_21580).
  Uracil <=> 5,6-Dihydrouracil. 5,6-Dihydrouracil + NAD+ <=> Uracil + NADH + H+ (R00977, EC 1.3.1.1). Catalysed by dihydropyrimidine dehydrogenase (NAD+) subunit PreA: preA (GUC46_08275).
  Thymine <=> (R)-5,6-Dihydrothymine. (R)-5,6-Dihydrothymine + NAD+ <=> Thymine + NADH + H+ (R11026, EC 1.3.1.1). Catalysed by dihydropyrimidine dehydrogenase (NAD+) subunit PreA: preA.
  L-Histidine <=> Urocanate. L-Histidine <=> Urocanate + Ammonia (R01168, EC 4.3.1.3). Catalysed by histidine ammonia-lyase: hutH (GUC46_16000).
  Urocanate <=> 4-Imidazolone-5-propanoate. 4-Imidazolone-5-propanoate <=> Urocanate + H2O (R02914, EC 4.2.1.49). Catalysed by urocanate hydratase: hutU (GUC46_16005).
  UDP-L-Ara4O <=> UDP-L-Ara4N. UDP-L-Ara4O + L-Glutamate <=> UDP-L-Ara4N + 2-Oxoglutarate (R07659, EC 2.6.1.87). Catalysed by UDP-4-amino-4-deoxy-L-arabinose-oxoglutarate aminotransferase: arnB (GUC46_07730).
  UDP-L-Ara4FN <=> Undecaprenyl phosphate alpha-L-Ara4FN. UDP-L-Ara4FN + di-trans,poly-cis-Undecaprenyl phosphate <=> Undecaprenyl phosphate alpha-L-Ara4FN + UDP (R07661, EC 2.4.2.53). Catalysed by undecaprenyl-phosphate 4-deoxy-4-formamido-L-arabinose transferase: arnC (GUC46_07725).
  L-Threonine <=> 2-Oxobutanoate. L-Threonine <=> 2-Oxobutanoate + Ammonia (R00996, EC 4.3.1.19). Catalysed by threonine dehydratase: tdcB (GUC46_02890), ilvA (GUC46_23610).
  S-Adenosyl-L-homocysteine <=> S-Ribosyl-L-homocysteine. S-Adenosyl-L-homocysteine + H2O <=> S-Ribosyl-L-homocysteine + Adenine (R00194, EC 3.2.2.9). Catalysed by adenosylhomocysteine nucleosidase: mtnN.
  7,8-Dihydroneopterin 3'-triphosphate <=> 6-Pyruvoyltetrahydropterin. 7,8-Dihydroneopterin 3'-triphosphate <=> 6-Pyruvoyltetrahydropterin + Triphosphate (R04286, EC 4.2.3.12). Catalysed by 6-pyruvoyltetrahydropterin/6-carboxytetrahydropterin synthase: queD.
  L-Serine <=> O-Acetyl-L-serine. L-Serine + Acetyl-CoA <=> O-Acetyl-L-serine + CoA (R00586, EC 2.3.1.30). Catalysed by serine O-acetyltransferase: cysE (GUC46_00615).
  Ammonia <=> L-Glutamine. ATP + L-Glutamate + Ammonia <=> ADP + Orthophosphate + L-Glutamine (R00253, EC 6.3.1.2). Catalysed by glutamine synthetase: GUC46_23150.
  (2R)-3-Sulfolactate <=> 3-Sulfopyruvate. (2R)-3-Sulfolactate + NAD+ <=> 3-Sulfopyruvate + NADH + H+ (R07136, EC 1.1.1.37). Catalysed by malate dehydrogenase: mdh.
  4-Maleylacetoacetate <=> 4-Fumarylacetoacetate (R03181, EC 5.2.1.2). Catalysed by maleylacetoacetate isomerase: maiA (GUC46_08330).
  3-Oxopropanoate <=> Acetyl-CoA. 3-Oxopropanoate + CoA + NAD+ <=> Acetyl-CoA + CO2 + NADH + H+ (R00705, EC 1.2.1.18, 1.2.1.27). Catalysed by malonate-semialdehyde dehydrogenase (acetylating) / methylmalonate-semialdehyde dehydrogenase: mmsA (GUC46_05605).
  3-Oxopropanoate <=> Acetyl-CoA. 3-Oxopropanoate + CoA + NADP+ <=> Acetyl-CoA + CO2 + NADPH + H+ (R00706, EC 1.2.1.18). Catalysed by malonate-semialdehyde dehydrogenase (acetylating) / methylmalonate-semialdehyde dehydrogenase: mmsA.
  O-Phospho-L-homoserine <=> L-Threonine. O-Phospho-L-homoserine + H2O <=> L-Threonine + Orthophosphate (R01466, EC 4.2.3.1). Catalysed by threonine synthase: thrC (GUC46_20265).
  D-Galacturonate <=> D-Tagaturonate (R01983, EC 5.3.1.12). Catalysed by glucuronate isomerase: uxaC.
  1-Dephospho-KDO2-lipid A <=> 1-PEtN-KDO2-lipid A. Phosphatidylethanolamine + 1-Dephospho-KDO2-lipid A <=> Diacylglycerol + 1-PEtN-KDO2-lipid A (R12202, EC 2.7.8.43). Catalysed by lipid A ethanolaminephosphotransferase: eptA (GUC46_21815).
  L-Serine <=> Pyruvate. L-Serine <=> Pyruvate + Ammonia (R00220, EC 4.3.1.19). Catalysed by threonine dehydratase: tdcB, ilvA.
  8-Amino-7-(carboxyamino)nonanoate <=> Dethiobiotin. 8-Amino-7-(carboxyamino)nonanoate + ATP <=> Dethiobiotin + ADP + Orthophosphate (R12934, EC 6.3.3.3). Catalysed by dethiobiotin synthetase: bioD.
  Decaprenol phosphate + UDP-N-acetyl-D-glucosamine <=> GlcNAc-pyrophosphoryldecaprenol. UDP-N-acetyl-D-glucosamine + Decaprenol phosphate <=> UMP + GlcNAc-pyrophosphoryldecaprenol (R12075, EC 2.7.8.35). Catalysed by UDP-GlcNAc:undecaprenyl-phosphate/decaprenyl-phosphate GlcNAc-1-phosphate transferase: wecA (GUC46_23555).
  GDP-mannose <=> GDP-4-dehydro-6-deoxy-D-mannose. GDP-mannose <=> GDP-4-dehydro-6-deoxy-D-mannose + H2O (R00888, EC 4.2.1.47). Catalysed by GDPmannose 4,6-dehydratase: gmd (GUC46_08765).
  1D-myo-Inositol 3-phosphate <=> myo-Inositol. 1D-myo-Inositol 3-phosphate + H2O <=> myo-Inositol + Orthophosphate (R01187, EC 3.1.3.25). Catalysed by myo-inositol-1(or 4)-monophosphatase: suhB (GUC46_06390).
  sn-Glycerol 3-phosphate <=> 1-Acyl-sn-glycerol 3-phosphate. sn-Glycerol 3-phosphate + Acyl-CoA <=> 1-Acyl-sn-glycerol 3-phosphate + CoA (R00851, EC 2.3.1.15). Catalysed by glycerol-3-phosphate O-acyltransferase: plsB (GUC46_22205).
  (S)-1-Pyrroline-5-carboxylate <=> L-Proline. L-Proline + NAD+ <=> (S)-1-Pyrroline-5-carboxylate + NADH + H+ (R01248, EC 1.5.1.2). Catalysed by pyrroline-5-carboxylate reductase: proC.
  1,6-Anhydro-N-acetyl-beta-muramate <=> N-Acetylmuramic acid 6-phosphate. ATP + 1,6-Anhydro-N-acetyl-beta-muramate + H2O <=> ADP + N-Acetylmuramic acid 6-phosphate (R12755, EC 2.7.1.170). Catalysed by anhydro-N-acetylmuramic acid kinase: anmK (GUC46_12545).
  Isocitrate <=> Citrate. Citrate <=> Isocitrate (R01324, EC 4.2.1.3). Catalysed by aconitate hydratase 2 / 2-methylisocitrate dehydratase: acnB; aconitate hydratase A / 2-methylisocitrate dehydratase: acnA.
  Choline phosphate <=> CDP-choline. CTP + Choline phosphate <=> Diphosphate + CDP-choline (R01890, EC 2.7.7.15). Catalysed by choline-phosphate cytidylyltransferase: GUC46_18980.
  L-Ornithine <=> D-Ornithine (R00672, EC 5.1.1.10). Catalysed by amino-acid racemase: GUC46_11495.
  L-Arogenate <=> L-Phenylalanine. L-Arogenate <=> L-Phenylalanine + H2O + CO2 (R00691, EC 4.2.1.51). Catalysed by chorismate mutase / prephenate dehydratase: pheA.
  N-Acetyl-D-glucosamine <=> N-Acetyl-D-glucosamine 6-phosphate. ATP + N-Acetyl-D-glucosamine <=> ADP + N-Acetyl-D-glucosamine 6-phosphate (R01201, EC 2.7.1.59). Catalysed by N-acetylglucosamine kinase: GUC46_02825, nagK (GUC46_14295).
  L-Ornithine <=> Putrescine. L-Ornithine <=> Putrescine + CO2 (R00670, EC 4.1.1.17). Catalysed by ornithine decarboxylase: speC (GUC46_03855).
  Starch <=> D-Glucose 1-phosphate. Starch + Orthophosphate <=> Amylose + D-Glucose 1-phosphate (R02111, EC 2.4.1.1). Catalysed by 4-alpha-glucanotransferase: malQ (GUC46_01505); glycogen debranching enzyme: glgX (GUC46_01455).
  Hexadecanoic acid <=> Palmitoyl-CoA. ATP + Hexadecanoic acid + CoA <=> AMP + Palmitoyl-CoA + Diphosphate (R01280, EC 6.2.1.3). Catalysed by long-chain-fatty-acid---CoA ligase: fadD (GUC46_10340).
  Ubiquinone + NADH + H+ => Ubiquinol + NAD+. Ubiquinone + NADH + H+ + 4 H+ <=> Ubiquinol + NAD+ + 4 H+ (R11945, EC 7.1.1.2). Catalysed by NADH-quinone oxidoreductase subunit A: nuoA (GUC46_07580); NADH-quinone oxidoreductase subunit E: nuoE (GUC46_07595); NADH-quinone oxidoreductase subunit F: nuoF (GUC46_07600); NADH-quinone oxidoreductase subunit G: nuoG (GUC46_07605); NADH-quinone oxidoreductase subunit H: nuoH (GUC46_07610); NADH-quinone oxidoreductase subunit I: nuoI (GUC46_07615); NADH-quinone oxidoreductase subunit J: nuoJ (GUC46_07620); NADH-quinone oxidoreductase subunit K: nuoK (GUC46_07625); NADH-quinone oxidoreductase subunit L: nuoL (GUC46_07630); NADH-quinone oxidoreductase subunit M: nuoM (GUC46_07635); NADH-quinone oxidoreductase subunit N: nuoN (GUC46_07640).
  D-Ribose 5-phosphate <=> 5-Phospho-alpha-D-ribose 1-diphosphate. ATP + D-Ribose 5-phosphate <=> AMP + 5-Phospho-alpha-D-ribose 1-diphosphate (R01049, EC 2.7.6.1). Catalysed by ribose-phosphate pyrophosphokinase: prs (GUC46_01800), prs (GUC46_10620).
  2-Oxoadipate <=> Glutaryl-CoA. 2-Oxoadipate + CoA + NAD+ <=> Glutaryl-CoA + CO2 + NADH + H+ (R01933, EC 1.2.1.-). Catalysed by dihydrolipoyl dehydrogenase: lpdA; 2-oxoglutarate dehydrogenase E2 component (dihydrolipoamide succinyltransferase): odhB.
  (2S)-3-Sulfolactaldehyde <=> (2S)-2,3-Dihydroxypropane-1-sulfonate. (2S)-2,3-Dihydroxypropane-1-sulfonate + NAD+ <=> (2S)-3-Sulfolactaldehyde + NADH + H+ (R10719, EC 1.1.1.373). Catalysed by 4-hydroxybutyrate dehydrogenase / sulfolactaldehyde 3-reductase: yihU (GUC46_23130).
  Malonyl-[acyl-carrier protein] + Hexadecanoyl-[acp] <=> 3-Oxostearoyl-[acp]. Hexadecanoyl-[acp] + Malonyl-[acyl-carrier protein] <=> 3-Oxostearoyl-[acp] + Acyl-carrier protein + CO2 (R07762, EC 2.3.1.179, 2.3.1.41). Catalysed by 3-oxoacyl-[acyl-carrier-protein] synthase I: fabB; 3-oxoacyl-[acyl-carrier-protein] synthase II: fabF.
  (3R)-3-Hydroxyoctadecanoyl-[acyl-carrier protein] <=> (2E)-Octadecenoyl-[acp]. (3R)-3-Hydroxyoctadecanoyl-[acyl-carrier protein] <=> (2E)-Octadecenoyl-[acp] + H2O (R07764, EC 2.3.1.-, 4.2.1.-). Catalysed by 3-hydroxyacyl-[acyl-carrier-protein] dehydratase: fabZ.
  (2E)-Octadecenoyl-[acp] <=> Octadecanoyl-[acyl-carrier protein]. (2E)-Octadecenoyl-[acp] + NADH + H+ <=> Octadecanoyl-[acyl-carrier protein] + NAD+ (R07765, EC 1.3.1.9). Catalysed by enoyl-[acyl-carrier protein] reductase I: fabI.
  Octanoic acid <=> [Lipoyl-carrier protein E2]-N6-octanoyl-L-lysine. ATP + Octanoic acid + Lipoyl-carrier protein E2 <=> [Lipoyl-carrier protein E2]-N6-octanoyl-L-lysine + AMP + Diphosphate (R12429, EC 6.3.1.20). Catalysed by lipoate---protein ligase: lplA (GUC46_20370).
  CoA <=> Acyl-carrier protein. CoA + Apo-[acyl-carrier protein] <=> Adenosine 3',5'-bisphosphate + Acyl-carrier protein (R01625, EC 2.7.8.7, 2.7.8.-). Catalysed by enterobactin synthetase component D / holo-[acyl-carrier protein] synthase: entD (GUC46_16980); 4'-phosphopantetheinyl transferase: acpT (GUC46_01205).
  Acyl-carrier protein <=> Pantetheine 4'-phosphate. Acyl-carrier protein + H2O <=> Pantetheine 4'-phosphate + Apo-[acyl-carrier protein] (R01623, EC 3.1.4.14). Catalysed by acyl carrier protein phosphodiesterase: acpH (GUC46_17840).
  Pantetheine 4'-phosphate <=> Dephospho-CoA. Dephospho-CoA + H2O <=> Pantetheine 4'-phosphate + AMP (R03036, EC 3.6.1.9). Catalysed by nucleoside triphosphate diphosphatase: mazG (GUC46_04770).
  Acetoacetyl-CoA <=> Acetoacetate. Succinyl-CoA + Acetoacetate <=> Succinate + Acetoacetyl-CoA (R00410, EC 2.8.3.5). Catalysed by 3-oxoacid CoA-transferase subunit B: GUC46_11875.
  (S)-3-Hydroxybutanoyl-CoA <=> (R)-3-Hydroxybutanoyl-CoA (R03276, EC 5.1.2.3). Catalysed by 3-hydroxyacyl-CoA dehydrogenase / enoyl-CoA hydratase / 3-hydroxybutyryl-CoA epimerase: fadJ; 3-hydroxyacyl-CoA dehydrogenase / enoyl-CoA hydratase / 3-hydroxybutyryl-CoA epimerase / enoyl-CoA isomerase: fadB.
  Crotonoyl-CoA <=> Butanoyl-CoA. Butanoyl-CoA + NAD+ <=> Crotonoyl-CoA + NADH + H+ (R01171, EC 1.3.1.44). Catalysed by enoyl-[acyl-carrier protein] reductase / trans-2-enoyl-CoA reductase (NAD+): fabV.
  3-Oxopropanoate <=> beta-Alanine. beta-Alanine + 2-Oxoglutarate <=> 3-Oxopropanoate + L-Glutamate (R00908, EC 2.6.1.19). Catalysed by 4-aminobutyrate aminotransferase: GUC46_12810; 4-aminobutyrate aminotransferase / (S)-3-amino-2-methylpropionate transaminase / 5-aminovalerate transaminase: gabT.
  Propanoyl-CoA <=> Propanoyl phosphate. Propanoyl-CoA + Orthophosphate <=> Propanoyl phosphate + CoA (R00921, EC 2.3.1.222). Catalysed by phosphate propanoyltransferase: pduL (GUC46_09045).
  Propanoyl-CoA <=> (S)-Methylmalonyl-CoA. (S)-Methylmalonyl-CoA <=> Propanoyl-CoA + CO2 (R00923, EC 4.1.1.-). Catalysed by methylmalonyl-CoA decarboxylase: scpB (GUC46_04070).
  Propanoyl-CoA <=> 2-Methylacetoacetyl-CoA. Propanoyl-CoA + Acetyl-CoA <=> CoA + 2-Methylacetoacetyl-CoA (R00927, EC 2.3.1.16). Catalysed by acetyl-CoA acyltransferase: fadI, fadA.
  Fumarate <=> L-Aspartate. L-Aspartate <=> Fumarate + Ammonia (R00490, EC 4.3.1.1). Catalysed by aspartate ammonia-lyase: aspA (GUC46_21700).
  L-Glutamate <=> L-Glutamine. L-Glutamine + H2O <=> L-Glutamate + Ammonia (R00256, EC 3.5.1.2, 6.3.5.5). Catalysed by glutaminase: glsB (GUC46_12080), glsA (GUC46_16260); carbamoyl-phosphate synthase large subunit: carB; carbamoyl-phosphate synthase small subunit: carA.
  2-Oxoglutaramate <=> 2-Oxoglutarate. 2-Oxoglutaramate + H2O <=> 2-Oxoglutarate + Ammonia (R00269, EC 3.5.1.3). Catalysed by omega-amidase: GUC46_19080.
  L-Glutamate <=> D-Glutamate (R00260, EC 5.1.1.3). Catalysed by glutamate racemase: murI (GUC46_22700).
  2-Oxoglutarate <=> L-Glutamate. 2 L-Glutamate + NADP+ <=> L-Glutamine + 2-Oxoglutarate + NADPH + H+ (R00114, EC 1.4.1.13). Catalysed by glutamate synthase (NADPH) large chain: gltB.
  L-Glutamate <=> (S)-1-Pyrroline-5-carboxylate. (S)-1-Pyrroline-5-carboxylate + NAD+ + 2 H2O <=> L-Glutamate + NADH + H+ (R00707, EC 1.2.1.88). Catalysed by RHH-type transcriptional regulator, proline utilization regulon repressor / proline dehydrogenase / delta 1-pyrroline-5-carboxylate dehydrogenase: putA.
  2-Oxoglutarate <=> L-Glutamate. L-Glutamate + NAD+ + H2O <=> 2-Oxoglutarate + Ammonia + NADH + H+ (R00243, EC 1.4.1.3). Catalysed by glutamate dehydrogenase (NAD(P)+): GUC46_10500.
  2-Hydroxy-3-oxopropanoate <=> 2-Dehydro-3-deoxy-D-glucarate. 2-Hydroxy-3-oxopropanoate + Pyruvate <=> 2-Dehydro-3-deoxy-D-glucarate (R03277, EC 4.1.2.20). Catalysed by 2-dehydro-3-deoxyglucarate aldolase: garL (GUC46_02865).
  Glyoxylate <=> Glycolate. Glycolate + NADP+ <=> Glyoxylate + NADPH + H+ (R00465, EC 1.1.1.79). Catalysed by glyoxylate/hydroxypyruvate/2-ketogluconate reductase: ghrB; glyoxylate/hydroxypyruvate reductase: ghrA.
  L-erythro-4-Hydroxyglutamate <=> L-1-Pyrroline-3-hydroxy-5-carboxylate. L-1-Pyrroline-3-hydroxy-5-carboxylate + NAD+ + 2 H2O <=> L-erythro-4-Hydroxyglutamate + NADH + H+ (R04444, EC 1.2.1.88). Catalysed by RHH-type transcriptional regulator, proline utilization regulon repressor / proline dehydrogenase / delta 1-pyrroline-5-carboxylate dehydrogenase: putA.
  L-erythro-4-Hydroxyglutamate <=> L-1-Pyrroline-3-hydroxy-5-carboxylate. L-1-Pyrroline-3-hydroxy-5-carboxylate + NADP+ + 2 H2O <=> L-erythro-4-Hydroxyglutamate + NADPH + H+ (R04445, EC 1.2.1.88). Catalysed by RHH-type transcriptional regulator, proline utilization regulon repressor / proline dehydrogenase / delta 1-pyrroline-5-carboxylate dehydrogenase: putA.
  L-erythro-4-Hydroxyglutamate <=> L-4-Hydroxyglutamate semialdehyde. L-erythro-4-Hydroxyglutamate + NADH + H+ <=> L-4-Hydroxyglutamate semialdehyde + NAD+ + H2O (R05051, EC 1.2.1.88). Catalysed by RHH-type transcriptional regulator, proline utilization regulon repressor / proline dehydrogenase / delta 1-pyrroline-5-carboxylate dehydrogenase: putA.
  Glycolaldehyde <=> Glycolate. Glycolaldehyde + NAD+ + H2O <=> Glycolate + NADH + H+ (R01333, EC 1.2.1.21). Catalysed by lactaldehyde dehydrogenase / glycolaldehyde dehydrogenase: aldA (GUC46_11395).
  Pyridoxine <=> Pyridoxine phosphate. ATP + Pyridoxine <=> ADP + Pyridoxine phosphate (R01909, EC 2.7.1.35). Catalysed by pyridoxine kinase: pdxK (GUC46_06905), pdxY (GUC46_12525), pdxY (GUC46_20715).
  Glycine <=> L-2-Amino-3-oxobutanoic acid. Acetyl-CoA + Glycine <=> CoA + L-2-Amino-3-oxobutanoic acid (R00371, EC 2.3.1.29). Catalysed by glycine C-acetyltransferase: kbl (GUC46_00565).
  Glycine <=> L-Threonine. L-Threonine <=> Glycine + Acetaldehyde (R00751, EC 4.1.2.48). Catalysed by threonine aldolase: ltaE (GUC46_08565).
  Ammonia <=> Hydroxylamine. Ammonia + NAD+ + H2O <=> Hydroxylamine + NADH + H+ (R00143, EC 1.7.99.1). Catalysed by hydroxylamine reductase: hcp (GUC46_08590).
  Pyruvate <=> (S)-Lactate. (S)-Lactate + 2 Ferricytochrome c <=> Pyruvate + 2 Ferrocytochrome c + 2 H+ (R00196, EC 1.1.2.3). Catalysed by L-lactate dehydrogenase (cytochrome): lldD (GUC46_00630).
  Acetate <=> Acetyl adenylate. ATP + Acetate <=> Diphosphate + Acetyl adenylate (R00316, EC 6.2.1.1). Catalysed by acetyl-CoA synthetase: acs.
  Acetyl adenylate <=> Acetyl-CoA. Acetyl adenylate + CoA <=> AMP + Acetyl-CoA (R00236, EC 6.2.1.1). Catalysed by acetyl-CoA synthetase: acs.
  Methylphosphonate <=> alpha-D-Ribose 1-methylphosphonate 5-triphosphate. ATP + Methylphosphonate <=> alpha-D-Ribose 1-methylphosphonate 5-triphosphate + Adenine (R10185, EC 2.7.8.37). Catalysed by alpha-D-ribose 1-methylphosphonate 5-triphosphate synthase subunit PhnL: phnL (GUC46_21910); alpha-D-ribose 1-methylphosphonate 5-triphosphate synthase subunit PhnH: phnH (GUC46_21890); alpha-D-ribose 1-methylphosphonate 5-triphosphate synthase subunit PhnG: phnG (GUC46_21885).
  alpha-D-Ribose 1-methylphosphonate 5-triphosphate <=> alpha-D-Ribose 1-methylphosphonate 5-phosphate. alpha-D-Ribose 1-methylphosphonate 5-triphosphate + H2O <=> alpha-D-Ribose 1-methylphosphonate 5-phosphate + Diphosphate (R10186, EC 3.6.1.63). Catalysed by alpha-D-ribose 1-methylphosphonate 5-triphosphate diphosphatase: phnM (GUC46_21915).
  alpha-D-Ribose 1,2-cyclic phosphate 5-phosphate <=> D-Ribose 1,5-bisphosphate. alpha-D-Ribose 1,2-cyclic phosphate 5-phosphate + H2O <=> D-Ribose 1,5-bisphosphate (R10205, EC 3.1.4.55). Catalysed by phosphoribosyl 1,2-cyclic phosphate phosphodiesterase: phnP (GUC46_21930).
  D-Ribose 1,5-bisphosphate <=> 5-Phospho-alpha-D-ribose 1-diphosphate. D-Ribose 1,5-bisphosphate + ATP <=> 5-Phospho-alpha-D-ribose 1-diphosphate + ADP (R06836, EC 2.7.4.23). Catalysed by ribose 1,5-bisphosphokinase: phnN (GUC46_21920).
  Methylglyoxal <=> Pyruvate. Methylglyoxal + NAD+ + H2O <=> Pyruvate + NADH + H+ (R00203, EC 1.2.1.22). Catalysed by lactaldehyde dehydrogenase / glycolaldehyde dehydrogenase: aldA.
  Pyruvate <=> Acetyl-CoA. Acetyl-CoA + Formate <=> CoA + Pyruvate (R00212, EC 2.3.1.54). Catalysed by formate C-acetyltransferase: pflB (GUC46_02905), pflB (GUC46_15425).
  Pyruvate <=> (R)-Lactate. (R)-Lactate + NAD+ <=> Pyruvate + NADH + H+ (R00704, EC 1.1.1.28). Catalysed by D-lactate dehydrogenase: GUC46_11320.
  Pyruvate <=> L-Cysteine. L-Cysteine + H2O <=> Hydrogen sulfide + Pyruvate + Ammonia (R00782, EC 4.4.1.13). Catalysed by cysteine-S-conjugate beta-lyase: metC; cysteine-S-conjugate beta-lyase: GUC46_12450.
  L-Cystine <=> Thiocysteine. L-Cystine + H2O <=> Pyruvate + Ammonia + Thiocysteine (R02408, EC 4.4.1.13). Catalysed by cysteine-S-conjugate beta-lyase: metC; cysteine-S-conjugate beta-lyase: GUC46_12450.
  D-Alanine <=> D-Alanyl-D-alanine. ATP + 2 D-Alanine <=> ADP + Orthophosphate + D-Alanyl-D-alanine (R01150, EC 6.3.2.4). Catalysed by D-alanine-D-alanine ligase: GUC46_19820.
  Pyruvate <=> Mercaptopyruvate. Mercaptopyruvate + Thioredoxin <=> Hydrogen sulfide + Pyruvate + Thioredoxin disulfide (R03105, EC 2.8.1.2). Catalysed by thiosulfate/3-mercaptopyruvate sulfurtransferase: sseA (GUC46_06450).
  L-Cysteine <=> D-Cysteine (R00903, EC 5.1.1.10). Catalysed by amino-acid racemase: GUC46_11495.
  D-Cysteine <=> Pyruvate. D-Cysteine + H2O <=> Hydrogen sulfide + Ammonia + Pyruvate (R01874, EC 4.4.1.15). Catalysed by D-cysteine desulfhydrase: dcyD (GUC46_09435).
  Pyruvate <=> Acetate. Pyruvate + Ubiquinone + H2O <=> Acetate + Ubiquinol + CO2 (R03145, EC 1.2.5.1). Catalysed by pyruvate dehydrogenase (quinone): poxB (GUC46_08570).
  Phosphoenolpyruvate <=> Pyruvate. Nucleoside triphosphate + Pyruvate <=> NDP + Phosphoenolpyruvate (R02320, EC 2.7.1.40). Catalysed by pyruvate kinase: pyk, pykF.
  Oxaloacetate <=> L-Aspartate. L-Aspartate + H2O + Oxygen <=> Oxaloacetate + Ammonia + Hydrogen peroxide (R00357, EC 1.4.3.16). Catalysed by L-aspartate oxidase: nadB.
  2-Oxoglutarate <=> Succinyl-CoA. 2-Oxoglutarate + CoA + NAD+ <=> Succinyl-CoA + CO2 + NADH + H+ (R08549, EC 1.2.1.105). Catalysed by 2-oxoglutarate dehydrogenase E1 component: sucA; dihydrolipoyl dehydrogenase: lpdA; 2-oxoglutarate dehydrogenase E2 component (dihydrolipoamide succinyltransferase): odhB.
  D-Glutamate <=> D-Glutamine. D-Glutamine + H2O <=> D-Glutamate + Ammonia (R01579, EC 3.5.1.2). Catalysed by glutaminase: glsB, glsA.
  L-Glutamine <=> D-Glutamine (R00579, EC 5.1.1.10). Catalysed by amino-acid racemase: GUC46_11495.
  4-Hydroxybutanoic acid <=> Succinate semialdehyde. 4-Hydroxybutanoic acid + NAD+ <=> Succinate semialdehyde + NADH + H+ (R01644, EC 1.1.1.61). Catalysed by 4-hydroxybutyrate dehydrogenase / sulfolactaldehyde 3-reductase: yihU.
  2-Methylprop-2-enoyl-CoA <=> (S)-3-Hydroxyisobutyryl-CoA. 2-Methylprop-2-enoyl-CoA + H2O <=> (S)-3-Hydroxyisobutyryl-CoA (R04224, EC 4.2.1.17). Catalysed by enoyl-CoA hydratase: GUC46_14425; 3-hydroxyacyl-CoA dehydrogenase / enoyl-CoA hydratase / 3-hydroxybutyryl-CoA epimerase: fadJ; 3-hydroxyacyl-CoA dehydrogenase / enoyl-CoA hydratase / 3-hydroxybutyryl-CoA epimerase / enoyl-CoA isomerase: fadB.
  (S)-Methylmalonate semialdehyde <=> Propanoyl-CoA. (S)-Methylmalonate semialdehyde + CoA + NAD+ <=> Propanoyl-CoA + CO2 + NADH + H+ (R00935, EC 1.2.1.27). Catalysed by malonate-semialdehyde dehydrogenase (acetylating) / methylmalonate-semialdehyde dehydrogenase: mmsA.
  (S)-Methylmalonate semialdehyde <=> L-3-Aminoisobutanoate. L-3-Aminoisobutanoate + 2-Oxoglutarate <=> (S)-Methylmalonate semialdehyde + L-Glutamate (R04188, EC 2.6.1.22). Catalysed by 4-aminobutyrate aminotransferase / (S)-3-amino-2-methylpropionate transaminase / 5-aminovalerate transaminase: gabT.
  (9Z,12Z,15Z)-Octadecatrienoic acid <=> Phosphatidylcholine. Phosphatidylcholine + H2O <=> 1-Acyl-sn-glycero-3-phosphocholine + (9Z,12Z,15Z)-Octadecatrienoic acid (R07859, EC 3.1.1.4). Catalysed by phospholipase A1/A2: pldA (GUC46_23395).
  (9Z,12Z,15Z)-Octadecatrienoic acid <=> Phosphatidylcholine. Phosphatidylcholine + H2O <=> 2-Acyl-sn-glycero-3-phosphocholine + (9Z,12Z,15Z)-Octadecatrienoic acid (R07860, EC 3.1.1.32). Catalysed by phospholipase A1/A2: pldA.
  2,5-Dihydroxybenzoate <=> Maleylpyruvate. 2,5-Dihydroxybenzoate + Oxygen <=> Maleylpyruvate (R02656, EC 1.13.11.4). Catalysed by gentisate 1,2-dioxygenase: gtdA (GUC46_08320).
  L-Phenylalanine <=> 2-Phenylacetamide. L-Phenylalanine + Oxygen <=> 2-Phenylacetamide + CO2 (R00698, EC 1.11.1.21). Catalysed by catalase-peroxidase: katG (GUC46_22780).
  Mandelonitrile <=> Prunasin. Prunasin + H2O <=> Mandelonitrile + D-Glucose (R02558, EC 3.2.1.21). Catalysed by beta-glucosidase: bglX (GUC46_08375).
  Prunasin <=> Amygdalin. Prunasin + D-Glucose <=> Amygdalin + H2O (R02985, EC 3.2.1.21). Catalysed by beta-glucosidase: bglX.
  Quercetin <=> Isoquercitrin. Isoquercitrin + H2O <=> Quercetin + beta-D-Glucose (R13065, EC 3.2.1.21). Catalysed by beta-glucosidase: bglX.
  4-Coumaryl alcohol <=> p-Hydroxyphenyl lignin (R04007, EC 1.11.1.21). Catalysed by catalase-peroxidase: katG.
  Coniferyl alcohol <=> Guaiacyl lignin (R02596, EC 1.11.1.21). Catalysed by catalase-peroxidase: katG.
  Sinapyl alcohol <=> Syringyl lignin (R03919, EC 1.11.1.21). Catalysed by catalase-peroxidase: katG.
  Itaconate <=> Itaconyl-CoA. ATP + Itaconate + CoA <=> ADP + Orthophosphate + Itaconyl-CoA (R02404, EC 6.2.1.5). Catalysed by succinyl-CoA synthetase alpha subunit: sucD; succinyl-CoA synthetase beta subunit: sucC.
  Glycerone phosphate <=> Methylglyoxal. Glycerone phosphate <=> Methylglyoxal + Orthophosphate (R01016, EC 4.2.3.3). Catalysed by methylglyoxal synthase: mgsA (GUC46_15160).
  2-Deoxy-5-keto-D-gluconic acid 6-phosphate <=> 2-Deoxy-5-keto-D-gluconic acid. 2-Deoxy-5-keto-D-gluconic acid + ATP <=> 2-Deoxy-5-keto-D-gluconic acid 6-phosphate + ADP (R05661, EC 2.7.1.92). Catalysed by 5-dehydro-2-deoxygluconokinase: iolC (GUC46_05640).
  D-Ribulose 5-phosphate <=> D-Ribulose. ATP + D-Ribulose <=> ADP + D-Ribulose 5-phosphate (R01526, EC 2.7.1.16, 2.7.1.47). Catalysed by L-ribulokinase: araB (GUC46_19990); D-ribulokinase: GUC46_06355.
  GTP <=> GMP. GTP + H2O <=> GMP + Diphosphate (R00426, EC 3.6.1.9). Catalysed by nucleoside triphosphate diphosphatase: mazG.
  GTP <=> Guanosine 3'-diphosphate 5'-triphosphate. ATP + GTP <=> AMP + Guanosine 3'-diphosphate 5'-triphosphate (R00429, EC 2.7.6.5). Catalysed by GTP pyrophosphokinase: relA (GUC46_04765); GTP diphosphokinase / guanosine-3',5'-bis(diphosphate) 3'-diphosphatase: spoT (GUC46_00425).
  Guanosine 3'-diphosphate 5'-triphosphate <=> Guanosine 3',5'-bis(diphosphate). Guanosine 3'-diphosphate 5'-triphosphate + H2O <=> Guanosine 3',5'-bis(diphosphate) + Orthophosphate (R03409, EC 3.6.1.11, 3.6.1.40). Catalysed by exopolyphosphatase / guanosine-5'-triphosphate,3'-diphosphate pyrophosphatase: ppx (GUC46_06565), gppA (GUC46_23580).
  Guanosine 3',5'-bis(diphosphate) <=> GDP. Guanosine 3',5'-bis(diphosphate) + H2O <=> GDP + Diphosphate (R00336, EC 3.1.7.2). Catalysed by GTP diphosphokinase / guanosine-3',5'-bis(diphosphate) 3'-diphosphatase: spoT.
  GDP <=> GTP. GTP + Pyruvate <=> GDP + Phosphoenolpyruvate (R00430, EC 2.7.1.40). Catalysed by pyruvate kinase: pyk, pykF.
  GTP <=> 3',5'-Cyclic GMP. GTP <=> 3',5'-Cyclic GMP + Diphosphate (R00434, EC 4.6.1.1). Catalysed by adenylate cyclase, class 1: cyaA (GUC46_23450).
  Xanthosine 5'-phosphate <=> Xanthosine. Xanthosine 5'-phosphate + H2O <=> Xanthosine + Orthophosphate (R02719, EC 3.1.3.5). Catalysed by 5'-nucleotidase: nagD; 5'/3'-nucleotidase: surE; 5'-nucleotidase / UDP-sugar diphosphatase: ushA.
  Xanthosine <=> Xanthine. Xanthosine + Orthophosphate <=> Xanthine + alpha-D-Ribose 1-phosphate (R02297, EC 2.4.2.1). Catalysed by purine-nucleoside phosphorylase: xapA; purine-nucleoside phosphorylase: deoD; purine/pyrimidine-nucleoside phosphorylase: ppnP.
  Deoxyguanosine <=> dGMP. dGMP + H2O <=> Deoxyguanosine + Orthophosphate (R01968, EC 3.1.3.5). Catalysed by 5'-nucleotidase: nagD; 5'/3'-nucleotidase: surE; 5'-nucleotidase / UDP-sugar diphosphatase: ushA.
  Deoxyguanosine <=> Guanine. Deoxyguanosine + Orthophosphate <=> Guanine + 2-Deoxy-D-ribose 1-phosphate (R01969, EC 2.4.2.1). Catalysed by purine-nucleoside phosphorylase: xapA; purine-nucleoside phosphorylase: deoD.
  GTP <=> dGTP. GTP + Formate <=> dGTP + CO2 + H2O (R11633, EC 1.1.98.6). Catalysed by ribonucleoside-triphosphate reductase (formate): nrdD (GUC46_21135).
  Dihydrofolate <=> Folate. Dihydrofolate + NAD+ <=> Folate + NADH + H+ (R02235, EC 1.5.1.3). Catalysed by dihydrofolate reductase: folA.
  Folate <=> Tetrahydrofolate. Tetrahydrofolate + 2 NAD+ <=> Folate + 2 NADH + 2 H+ (R00937, EC 1.5.1.3). Catalysed by dihydrofolate reductase: folA.
  Tetrahydrofolate <=> 10-Formyltetrahydrofolate. 10-Formyltetrahydrofolate + H2O <=> Formate + Tetrahydrofolate (R00944, EC 3.5.1.10). Catalysed by formyltetrahydrofolate deformylase: purU (GUC46_10740).
  Tetrahydrofolate <=> 5,10-Methenyltetrahydrofolate. 5'-Phosphoribosylglycinamide + 5,10-Methenyltetrahydrofolate + H2O <=> 5'-Phosphoribosyl-N-formylglycinamide + Tetrahydrofolate (R04326, EC 2.1.2.2). Catalysed by phosphoribosylglycinamide formyltransferase 1: purN.
  Folate <=> Tetrahydrofolate. Tetrahydrofolate + 2 NADP+ <=> Folate + 2 NADPH + 2 H+ (R00940, EC 1.5.1.3). Catalysed by dihydrofolate reductase: folA.
  Dihydrofolate <=> Folate. Dihydrofolate + NADP+ <=> Folate + NADPH + H+ (R02236, EC 1.5.1.3). Catalysed by dihydrofolate reductase: folA.
  Hydrogen sulfide <=> Thiosulfate. Thiosulfate + Menaquinol <=> Sulfite + Hydrogen sulfide + Menaquinone (R10149, EC 1.8.5.5). Catalysed by thiosulfate reductase / polysulfide reductase chain A: phsA (GUC46_08955); thiosulfate reductase electron transport protein: phsB (GUC46_08960); thiosulfate reductase cytochrome b subunit: GUC46_08965, GUC46_12920.
  Thiosulfate <=> Sulfite. Thiosulfate + Cyanide ion <=> Sulfite + Thiocyanate (R01931, EC 2.8.1.1). Catalysed by thiosulfate/3-mercaptopyruvate sulfurtransferase: sseA; thiosulfate sulfurtransferase: glpE (GUC46_01480); thiosulfate sulfurtransferase: pspE (GUC46_11155).
  P1,P4-Bis(5'-adenosyl)tetraphosphate <=> ADP. P1,P4-Bis(5'-adenosyl)tetraphosphate + H2O <=> 2 ADP (R00125, EC 3.6.1.41). Catalysed by bis(5'-nucleosyl)-tetraphosphatase (symmetrical): apaH (GUC46_20055).
  AMP <=> Adenine. AMP + H2O <=> Adenine + D-Ribose 5-phosphate (R00182, EC 3.2.2.4). Catalysed by pyrimidine/purine-5'-nucleotide nucleosidase: ppnN (GUC46_04705).
  Adenosine <=> Adenine. Adenosine + Orthophosphate <=> Adenine + alpha-D-Ribose 1-phosphate (R01561, EC 2.4.2.1). Catalysed by purine-nucleoside phosphorylase: xapA; purine-nucleoside phosphorylase: deoD; purine-nucleoside/S-methyl-5'-thioadenosine phosphorylase / adenosine deaminase: pgeF; purine/pyrimidine-nucleoside phosphorylase: ppnP.
  AMP <=> Adenine. AMP + Diphosphate <=> Adenine + 5-Phospho-alpha-D-ribose 1-diphosphate (R00190, EC 2.4.2.7). Catalysed by adenine phosphoribosyltransferase: GUC46_17470.
  ATP <=> AMP. ATP + H2O <=> AMP + Diphosphate (R00087, EC 3.6.1.9). Catalysed by nucleoside triphosphate diphosphatase: mazG.
  ATP <=> 3',5'-Cyclic AMP. ATP <=> 3',5'-Cyclic AMP + Diphosphate (R00089, EC 4.6.1.1). Catalysed by adenylate cyclase, class 1: cyaA.
  3',5'-Cyclic AMP <=> AMP. 3',5'-Cyclic AMP + H2O <=> AMP (R00191, EC 3.1.4.53). Catalysed by 3',5'-cyclic-AMP phosphodiesterase: cpdA (GUC46_03400).
  dATP <=> dADP. dATP + Pyruvate <=> dADP + Phosphoenolpyruvate (R01138, EC 2.7.1.40). Catalysed by pyruvate kinase: pyk, pykF.
  dAMP <=> Deoxyadenosine. dAMP + H2O <=> Deoxyadenosine + Orthophosphate (R02088, EC 3.1.3.5). Catalysed by 5'-nucleotidase: nagD; 5'/3'-nucleotidase: surE; 5'-nucleotidase / UDP-sugar diphosphatase: ushA.
  Deoxyadenosine <=> Adenine. Deoxyadenosine + Orthophosphate <=> Adenine + 2-Deoxy-D-ribose 1-phosphate (R02557, EC 2.4.2.1). Catalysed by purine-nucleoside phosphorylase: xapA; purine-nucleoside phosphorylase: deoD.
  ATP <=> dATP. ATP + Formate <=> dATP + CO2 + H2O (R11634, EC 1.1.98.6). Catalysed by ribonucleoside-triphosphate reductase (formate): nrdD.
  Methanesulfonic acid <=> Sulfite. Methanesulfonic acid + Reduced FMN + Oxygen <=> FMN + Sulfite + H2O + Formaldehyde (R10206, EC 1.14.14.34, 1.14.14.5). Catalysed by FMN reductase: ssuE (GUC46_15255); alkanesulfonate monooxygenase: ssuD (GUC46_15265).
